One subsystem of Path2Models BMID000000142515, a genome-scale metabolic model of Hydrogenobacter thermophilus (strain DSM 6534 / IAM 12695 / TK-6): 78 reactions and 65 genes.
The model assigns no subsystems; reactions are grouped by the KEGG pathway of their KEGG reaction, so a group may be only a fragment of its pathway. Arrows are two-way because the pipeline did not curate directions.

1. ATP:D-ribose-5-phosphate diphosphotransferase, EC 2.7.6.1
   H(+) + AMP + 5-phosphoribosyl diphosphate <=> ATP + D-ribose 5-phosphate  (intracellular)
   Genes: Hydth_0115 or MetaCyc_GC72_1900_MONOMER

2. 5'-Inosinate phosphoribohydrolase, EC 3.2.2.12
   hypoxanthine + D-ribose 5-phosphate <=> IMP(2-) + H2O  (intracellular)
   Genes: Hydth_0352

3. IMP:L-aspartate ligase (GDP-forming), EC 6.3.4.4
   H(+) + IMP(2-) + L-aspartate(1-) + GTP <=> 2 H(+) + GDP(2-) + N(6)-(1,2-dicarboxylatoethyl)-AMP(4-) + phosphate  (intracellular)
   Genes: Hydth_0418 or MetaCyc_GC72_1908_MONOMER

4. N6-(1,2-dicarboxyethyl)AMP AMP-lyase (fumarate-forming), EC 4.3.2.2
   AMP + fumarate(2-) <=> N(6)-(1,2-dicarboxylatoethyl)-AMP(4-)  (intracellular)
   Genes: Hydth_1412 or MetaCyc_GC72_1909_MONOMER

5. 2'-Deoxyguanosine 5'-diphosphate:oxidized-thioredoxin 2'-oxidoreductase, EC 1.17.4.1
   thioredoxin + GDP(2-) <=> thioredoxin disulfide + H2O + dGDP  (intracellular)
   Genes: Hydth_0025 or Hydth_0026

6. ATP:dGMP phosphotransferase, EC 2.7.4.12, 2.7.4.8
   dGDP + ADP <=> ATP + dGMP(2-)  (intracellular)
   Genes: Hydth_0166 or MetaCyc_GC72_340_MONOMER

7. 2'-Deoxyguanosine 5'-monophosphate phosphohydrolase, EC 3.1.3.2, 3.1.3.31, 3.1.3.5, 3.1.3.6, 3.6.1.11
   H2O + dGMP(2-) <=> 2'-deoxyguanosine + phosphate  (intracellular)
   Genes: Hydth_0785

8. ATP:deoxyguanosine 5'-phosphotransferase, EC 2.7.1.113, 2.7.1.74
   H(+) + dGMP(2-) + ADP <=> ATP + 2'-deoxyguanosine  (intracellular)
   Genes: Hydth_0785

9. Deoxyguanosine:orthophosphate ribosyltransferase, EC 2.4.2.1, 2.4.2.4
   guanine + 2-deoxy-alpha-D-ribose 1-phosphate(2-) <=> 2'-deoxyguanosine + phosphate  (intracellular)

10. 2'-Deoxyguanosine 5'-triphosphate diphosphohydrolase, EC 3.5.4.25, 3.6.1.-, 3.6.1.19, 3.6.1.23, 3.6.1.55, 3.6.1.56
   H2O + dGTP(3-) <=> H(+) + diphosphate(3-) + dGMP(2-)  (intracellular)
   Genes: Hydth_1854

11. 5-phosphoribosylamine:diphosphate phospho-alpha-D-ribosyltransferase (glutamate-amidating), EC 2.4.2.14
   H2O + L-glutamine zwitterion + 5-phosphoribosyl diphosphate <=> diphosphate(3-) + 5-phosphonato-D-ribosylaminium(1-) + L-glutamate  (intracellular)
   Genes: Hydth_1414 or MetaCyc_GC72_1913_MONOMER

12. Xanthosine-5'-phosphate:L-glutamine amido-ligase (AMP-forming), EC 6.3.4.1, 6.3.5.2
   H2O + 5'-xanthylate(2-) + ATP + L-glutamine zwitterion <=> 2 H(+) + diphosphate(3-) + GMP(3-) + AMP + L-glutamate  (intracellular)
   Genes: Hydth_1306 or MetaCyc_GC72_1590_MONOMER

13. 5'-Phosphoribosylformylglycinamide:L-glutamine amido-ligase (ADP-forming), EC 6.3.5.3
   H2O + ATP + L-glutamine zwitterion + N(2)-formyl-N(1)-(5-phospho-D-ribosyl)glycinamide(2-) <=> H(+) + 2-(Formamido)-N1-(5-prime-phosphoribosyl)acetamidine + ADP + L-glutamate + phosphate  (intracellular)
   Genes: Hydth_0433 or Hydth_0434 or Hydth_0786 or MetaCyc_GC72_1916_MONOMER or MetaCyc_GC72_1919_MONOMER

14. 2-(Formamido)-N1-(5-phosphoribosyl)acetamidine cyclo-ligase (ADP-forming), EC 6.3.3.1
   H(+) + ATP + 2-(Formamido)-N1-(5-prime-phosphoribosyl)acetamidine <=> H(+) + 5-amino-1-(5-phosphonato-D-ribosyl)imidazol-3-ium + ADP + phosphate  (intracellular)
   Genes: Hydth_1157 or MetaCyc_GC72_1917_MONOMER

15. 5-amino-1-(5-phospho-D-ribosyl)imidazole:carbon-dioxide ligase (ADP-forming), EC 6.3.4.18
   2 H(+) + 5-carboxylatoamino-1-(5-O-phosphonato-D-ribosyl)imidazole(3-) + ADP + phosphate <=> ATP + 5-amino-1-(5-phosphonato-D-ribosyl)imidazol-3-ium + bicarbonate  (intracellular)
   Genes: Hydth_1409

16. 1-(5-phospho-D-ribosyl)-5-amino-4-imidazolecarboxylate carboxy-lyase, EC 4.1.1.21
   2 H(+) + 5-amino-1-(5-phosphonato-D-ribosyl)imidazole-4-carboxylate <=> CO(2) + 5-amino-1-(5-phosphonato-D-ribosyl)imidazol-3-ium  (intracellular)
   Genes: MetaCyc_GC72_1912_MONOMER

17. ATP:carbamate phosphotransferase, EC 2.7.2.2
   2 H(+) + carbamoyl phosphate(2-) + ADP <=> CO(2) + NH4(+) + ATP  (intracellular)

18. Xanthosine-5'-phosphate:ammonia ligase (AMP-forming), EC 6.3.4.1, 6.3.5.2
   2 H(+) + diphosphate(3-) + GMP(3-) + AMP <=> NH4(+) + 5'-xanthylate(2-) + ATP  (intracellular)
   Genes: Hydth_1306 or MetaCyc_GC72_1590_MONOMER

19. Deoxyadenosine aminohydrolase, EC 3.5.4.17, 3.5.4.4
   H(+) + H2O + 2'-deoxyadenosine <=> NH4(+) + 2'-deoxyinosine  (intracellular)

20. Deoxyinosine:orthophosphate ribosyltransferase, EC 2.4.2.1, 2.4.2.4
   hypoxanthine + 2-deoxy-alpha-D-ribose 1-phosphate(2-) <=> phosphate + 2'-deoxyinosine  (intracellular)

21. IMP:NAD+ oxidoreductase, EC 1.1.1.205
   H(+) + NADH(2-) + 5'-xanthylate(2-) <=> IMP(2-) + H2O + NAD(+)  (intracellular)
   Genes: Hydth_0318 or MetaCyc_GC72_427_MONOMER

22. Inosine 5'-monophosphate phosphohydrolase, EC 3.1.3.1, 3.1.3.31, 3.1.3.5
   inosine + phosphate <=> IMP(2-) + H2O  (intracellular)
   Genes: Hydth_0785

23. IMP:diphosphate phospho-D-ribosyltransferase, EC 2.4.2.8
   hypoxanthine + 5-phosphoribosyl diphosphate <=> diphosphate(3-) + IMP(2-)  (intracellular)
   Genes: Hydth_0352 or MetaCyc_GC72_1629_MONOMER

24. Inosine 5'-triphosphate pyrophosphohydrolase, EC 3.6.1.-, 3.6.1.19, 3.6.1.8
   H2O + ITP(3-) <=> H(+) + diphosphate(3-) + IMP(2-)  (intracellular)
   Genes: Hydth_1854

25. IMP 1,2-hydrolase (decyclizing), EC 2.1.2.3, 3.5.4.10
   IMP(2-) + H2O <=> 5-formamido-1-(5-phospho-D-ribosyl)imidazole-4-carboxamide(2-)  (intracellular)
   Genes: Hydth_1609

26. 10-Formyltetrahydrofolate:5'-phosphoribosyl-5-amino-4-imidazolecarboxamide formyltransferase, EC 2.1.2.3
   10-formyltetrahydrofolate(2-) + 5-amino-1-(5-phospho-D-ribosyl)imidazole-4-carboxamide(2-) <=> 5-formamido-1-(5-phospho-D-ribosyl)imidazole-4-carboxamide(2-) + (6S)-5,6,7,8-tetrahydrofolate  (intracellular)
   Genes: Hydth_1609 or Hydth_1480 or MetaCyc_GC72_1914_MONOMER

27. 5-formaminoimidazole-4-carboxamide-1-beta-D-ribofuranosyl 5'-monophosphate synthetase, EC 6.3.4.-
   ATP + 5-amino-1-(5-phospho-D-ribosyl)imidazole-4-carboxamide(2-) + formate <=> 5-formamido-1-(5-phospho-D-ribosyl)imidazole-4-carboxamide(2-) + ADP + phosphate  (intracellular)
   Genes: Hydth_1609

28. 10-Formyltetrahydrofolate:5'-phosphoribosylglycinamide formyltransferase, EC 2.1.2.2
   H(+) + N(2)-formyl-N(1)-(5-phospho-D-ribosyl)glycinamide(2-) + (6S)-5,6,7,8-tetrahydrofolate <=> 10-formyltetrahydrofolate(2-) + N(1)-(5-phospho-D-ribosyl)glycinamide(1-)  (intracellular)
   Genes: Hydth_1480 or Hydth_1609 or MetaCyc_GC72_1918_MONOMER

29. 5-Phospho-D-ribosylamine:glycine ligase (ADP-forming), EC 6.3.4.13
   H(+) + N(1)-(5-phospho-D-ribosyl)glycinamide(1-) + ADP + phosphate <=> glycine + ATP + 5-phosphonato-D-ribosylaminium(1-)  (intracellular)
   Genes: Hydth_0358 or MetaCyc_GC72_1911_MONOMER

30. ATP:polynucleotide adenylyltransferase, EC 2.7.7.19, 2.7.7.48, 2.7.7.6
   ATP + A 3'-phosphopolynucleotide <=> diphosphate(3-) + A 3'-phosphopolynucleotide  (intracellular)
   Genes: Hydth_0730 or Hydth_0857 or Hydth_0858 or Hydth_0994

31. polyribonucleotide:phosphate adenylyltransferase, EC 2.7.7.8
   A 3'-phosphopolynucleotide + phosphate <=> A 3'-phosphopolynucleotide + ADP  (intracellular)
   Genes: Hydth_1168

32. polyribonucleotide:phosphate guanylyltransferase, EC 2.7.7.8
   A 3'-phosphopolynucleotide + phosphate <=> GDP(2-) + A 3'-phosphopolynucleotide  (intracellular)
   Genes: Hydth_1168

33. GTP:RNA guanylyltransferase (DNA-directed), EC 2.7.7.48, 2.7.7.6
   A 3'-phosphopolynucleotide + GTP <=> diphosphate(3-) + A 3'-phosphopolynucleotide  (intracellular)
   Genes: Hydth_0730 or Hydth_0857 or Hydth_0858 or Hydth_0994

34. Deoxyadenosine 5'-triphosphate:DNA deoxynucleotidyltransferase (DNA-directed), EC 2.7.7.7
   diphosphate(3-) + DNA <=> dATP + DNA  (intracellular)
   Genes: Hydth_0375 or Hydth_0430 or Hydth_0568 or Hydth_0796 or Hydth_1547 or Hydth_1804 or Hydth_1820 or Hydth_1850 or Hydth_1876

35. 2'-Deoxyadenosine 5'-triphosphate:oxydized-thioredoxin 2'-oxidoreductase, EC 1.17.4.2
   thioredoxin + ATP <=> thioredoxin disulfide + H2O + dATP  (intracellular)
   Genes: Hydth_0210

36. ATP:dADP phosphotransferase, EC 2.7.4.6
   ATP + dADP <=> dATP + ADP  (intracellular)
   Genes: Hydth_0067 or MetaCyc_GC72_1778_MONOMER

37. dATP:pyruvate 2-O-phosphotransferase, EC 2.7.1.40
   pyruvate + dATP <=> H(+) + dADP + phosphoenolpyruvate  (intracellular)
   Genes: Hydth_0067

38. 2'-Deoxyadenosine 5'-diphosphate:oxidized-thioredoxin 2'-oxidoreductase, EC 1.17.4.1
   thioredoxin + ADP <=> thioredoxin disulfide + H2O + dADP  (intracellular)
   Genes: Hydth_0025 or Hydth_0026

39. ATP:dAMP phosphotransferase, EC 2.7.4.11, 2.7.4.3
   dADP + ADP <=> ATP + dAMP  (intracellular)
   Genes: Hydth_0723

40. 2'-Deoxyadenosine 5'-monophosphate phosphohydrolase, EC 3.1.3.5
   H2O + dAMP <=> 2'-deoxyadenosine + phosphate  (intracellular)
   Genes: Hydth_0785

41. ATP:deoxyadenosine 5'-phosphotransferase, EC 2.7.1.74, 2.7.1.76
   H(+) + dAMP + ADP <=> ATP + 2'-deoxyadenosine  (intracellular)
   Genes: Hydth_0785

42. Deoxyadenosine:orthophosphate ribosyltransferase, EC 2.4.2.1, 2.4.2.4
   adenine + 2-deoxy-alpha-D-ribose 1-phosphate(2-) <=> 2'-deoxyadenosine + phosphate  (intracellular)

43. 2'-Deoxyguanosine 5'-triphosphate:oxydized-thioredoxin 2'-oxidoreductase, EC 1.17.4.2
   thioredoxin + GTP <=> thioredoxin disulfide + H2O + dGTP(3-)  (intracellular)
   Genes: Hydth_0210

44. ATP:dGDP phosphotransferase, EC 2.7.4.6
   H(+) + ATP + dGDP <=> dGTP(3-) + ADP  (intracellular)
   Genes: Hydth_0067 or MetaCyc_GC72_1778_MONOMER

45. Deoxyguanosine 5'-triphosphate:DNA deoxynucleotidyltransferase (DNA-directed), EC 2.7.7.7
   diphosphate(3-) + DNA <=> dGTP(3-) + DNA  (intracellular)
   Genes: Hydth_0375 or Hydth_0430 or Hydth_0568 or Hydth_0796 or Hydth_1547 or Hydth_1804 or Hydth_1820 or Hydth_1850 or Hydth_1876

46. dGTP:pyruvate 2-O-phosphotransferase, EC 2.7.1.40
   pyruvate + dGTP(3-) <=> H(+) + dGDP + phosphoenolpyruvate  (intracellular)
   Genes: Hydth_0067

47. ATP:pyruvate 2-O-phosphotransferase, EC 2.7.1.40
   pyruvate + ATP <=> H(+) + ADP + phosphoenolpyruvate  (intracellular)
   Genes: Hydth_0067 or Hydth_1630

48. GTP:pyruvate 2-O-phosphotransferase, EC 2.7.1.40
   H(+) + pyruvate + GTP <=> H(+) + GDP(2-) + phosphoenolpyruvate  (intracellular)
   Genes: Hydth_0067

49. ATP:GMP phosphotransferase, EC 2.7.4.8
   H(+) + GMP(3-) + ATP <=> GDP(2-) + ADP  (intracellular)
   Genes: Hydth_0166 or MetaCyc_GC72_340_MONOMER

50. ATP:GDP phosphotransferase, EC 2.7.4.6, 2.7.4.8
   H(+) + GTP + ADP <=> ATP + GDP(2-)  (intracellular)
   Genes: Hydth_0067 or MetaCyc_GC72_1778_MONOMER

51. GTP phosphohydrolase, EC 3.6.1.15, 3.6.1.3, 3.6.1.5, 3.6.5.-, 3.6.5.1, 3.6.5.2, 3.6.5.3, 3.6.5.4, 3.6.5.5, 3.6.5.6, 3.6.5.n1
   H(+) + H2O + GTP <=> H(+) + GDP(2-) + phosphate  (intracellular)
   Genes: MetaCyc_GC72_1509_MONOMER

52. guanosine-3',5'-bis(diphosphate) 3'-diphosphohydrolase, EC 3.1.7.2
   H(+) + guanosine 3',5'-bis(diphosphate) + H2O <=> diphosphate(3-) + GDP(2-)  (intracellular)

53. XMP:pyrophosphate phosphoribosyltransferase, EC 2.4.2.22, 2.4.2.8
   9H-xanthine + 5-phosphoribosyl diphosphate <=> diphosphate(3-) + 5'-xanthylate(2-)  (intracellular)
   Genes: Hydth_0352

54. GMP:diphosphate 5-phospho-alpha-D-ribosyltransferase, EC 2.4.2.22, 2.4.2.7, 2.4.2.8
   guanine + 5-phosphoribosyl diphosphate <=> diphosphate(3-) + GMP(3-)  (intracellular)
   Genes: Hydth_0352 or MetaCyc_GC72_1629_MONOMER

55. Guanosine 5'-monophosphate phosphohydrolase, EC 3.1.3.1, 3.1.3.2, 3.1.3.25, 3.1.3.31, 3.1.3.5, 3.1.3.6, 3.6.1.11
   guanosine + phosphate <=> GMP(3-) + H2O  (intracellular)
   Genes: Hydth_0785

56. GTP diphosphohydrolase (diphosphate-forming), EC 3.5.4.25, 3.6.1.19, 3.6.1.55, 3.6.1.8, 3.6.1.9
   H2O + GTP <=> H(+) + diphosphate(3-) + GMP(3-)  (intracellular)
   Genes: Hydth_1854

57. ATP:sulfate adenylyltransferase, EC 2.7.7.4
   H(+) + ATP + sulfate <=> diphosphate(3-) + adenosine 5'-phosphosulfate  (intracellular)
   Genes: Hydth_0445 or MetaCyc_GC72_492_MONOMER

58. ATP:adenylylsulfate 3'-phosphotransferase, EC 2.7.1.25
   H(+) + 3'-phosphoadenosine-5'-phosphosulfate + ADP <=> adenosine 5'-phosphosulfate + ATP  (intracellular)

59. XTP pyrophosphohydrolase, EC 3.6.1.-, 3.6.1.19
   H(+) + diphosphate(3-) + 5'-xanthylate(2-) <=> XTP(3-) + H2O  (intracellular)
   Genes: Hydth_1854

60. 2'-Deoxyinosine-5'-triphosphate pyrophosphohydrolase, EC 3.6.1.-, 3.6.1.19
   dITP + H2O <=> H(+) + diphosphate(3-) + dIMP  (intracellular)
   Genes: Hydth_1854

61. AMP:diphosphate phospho-D-ribosyltransferase, EC 2.4.2.7, 2.4.2.8
   adenine + 5-phosphoribosyl diphosphate <=> diphosphate(3-) + AMP  (intracellular)

62. Xanthosine 5'-phosphate phosphohydrolase, EC 3.1.3.5
   H2O + 5'-xanthylate(2-) <=> xanthosine + phosphate  (intracellular)
   Genes: Hydth_0785

63. Xanthosine:orthophosphate ribosyltransferase, EC 2.4.2.-, 2.4.2.1
   9H-xanthine + alpha-D-ribose 1-phosphate(2-) <=> xanthosine + phosphate  (intracellular)
   Genes: MetaCyc_GC72_1323_MONOMER

64. 1-(5'-Phosphoribosyl)-5-amino-4-(N-succinocarboxamide)-imidazole AMP-lyase, EC 4.3.2.2
   (2S)-2-[5-amino-1-(5-O-phosphonato-beta-D-ribosyl)imidazole-4-carboxamido]succinate <=> 5-amino-1-(5-phospho-D-ribosyl)imidazole-4-carboxamide(2-) + fumarate(2-)  (intracellular)
   Genes: Hydth_1412 or MetaCyc_GC72_1909_MONOMER

65. 1-(5-Phosphoribosyl)-5-amino-4-carboxyimidazole:L-aspartate ligase (ADP-forming), EC 6.3.2.6
   H(+) + (2S)-2-[5-amino-1-(5-O-phosphonato-beta-D-ribosyl)imidazole-4-carboxamido]succinate + ADP + phosphate <=> ATP + L-aspartate(1-) + 5-amino-1-(5-phosphonato-D-ribosyl)imidazole-4-carboxylate  (intracellular)
   Genes: Hydth_1753 or MetaCyc_GC72_1910_MONOMER

66. 5-carboxyamino-1-(5-phospho-D-ribosyl)imidazole carboxymutase, EC 5.4.99.18
   5-amino-1-(5-phosphonato-D-ribosyl)imidazole-4-carboxylate <=> 5-carboxylatoamino-1-(5-O-phosphonato-D-ribosyl)imidazole(3-)  (intracellular)
   Genes: Hydth_0054

67. ATP:ADP phosphatransferase, EC 2.4.2.12, 2.7.4.6, 3.6.4.10
   ATP + ADP <=> ATP + ADP  (intracellular)
   Genes: Hydth_0067

68. ATP:AMP phosphotransferase, EC 2.7.4.3
   AMP + ATP <=> 2 ADP  (intracellular)
   Genes: Hydth_0723 or MetaCyc_GC72_666_MONOMER

69. ATP:IDP phosphotransferase, EC 2.7.4.6
   H(+) + ATP + IDP <=> ITP(3-) + ADP  (intracellular)
   Genes: Hydth_0067

70. guanosine 3'-diphosphate 5'-triphosphate 5'-phosphohydrolase, EC 3.6.1.11, 3.6.1.40
   2 H(+) + guanosine 3',5'-bis(diphosphate) + phosphate <=> H(+) + guanosine 3'-diphosphate 5'-triphosphate + H2O  (intracellular)
   Genes: Hydth_1767

71. ATP:GTP 3'-diphosphotransferase, EC 2.7.6.5
   H(+) + AMP + guanosine 3'-diphosphate 5'-triphosphate <=> ATP + GTP  (intracellular)
   Genes: Hydth_0139

72. ATP:dIDP phosphotransferase, EC 2.7.4.6
   dIDP + ATP <=> dITP + ADP  (intracellular)
   Genes: Hydth_0067

73. ATP phosphohydrolase, EC 3.6.3.6
   H2O + ATP <=> H(+) + ADP + phosphate  (intracellular)
   Genes: Hydth_0822

74. ATP:adenosine 5'-phosphotransferase, EC 2.7.1.20, 2.7.1.74
   H(+) + AMP + ADP <=> adenosine + ATP  (intracellular)
   Genes: Hydth_0785

75. Adenosine 5'-monophosphate phosphohydrolase, EC 3.1.3.1, 3.1.3.2, 3.1.3.31, 3.1.3.5, 3.1.3.6, 3.6.1.11, 3.6.1.5, 3.6.1.9
   adenosine + phosphate <=> AMP + H2O  (intracellular)
   Genes: Hydth_0785

76. Adenosine:phosphate alpha-D-ribosyltransferase, EC 2.4.2.1, 2.4.2.28
   adenosine + phosphate <=> adenine + alpha-D-ribose 1-phosphate(2-)  (intracellular)

77. guanosine:phosphate alpha-D-ribosyltransferase, EC 2.4.2.1, 2.4.2.15
   guanine + alpha-D-ribose 1-phosphate(2-) <=> guanosine + phosphate  (intracellular)

78. inosine:phosphate alpha-D-ribosyltransferase, EC 2.4.2.1, 2.4.2.15, 2.4.2.44
   hypoxanthine + alpha-D-ribose 1-phosphate(2-) <=> inosine + phosphate  (intracellular)

Subsystem: Purine metabolism